Path2Models BMID000000142351: Glyoxylate and dicarboxylate metabolism
Organism: Chlamydia psittaci 02DC15
4 reactions and 3 genes.
The model assigns no subsystems; reactions are grouped by the KEGG pathway of their KEGG reaction, so a group may be only a fragment of its pathway. Arrows are two-way because the pipeline did not curate directions.

1. (S)-malate:NAD+ oxidoreductase (MNXR3464_i), EC 1.1.1.299, 1.1.1.37, 1.1.1.38
   H(+) + NADH(2-) + oxaloacetate <=> NAD(+) + (S)-malate  (intracellular)
   Genes: CPS0B_0787
   KEGG R00342

2. glycine synthase (MNXR2758_i), EC 1.4.4.2, 1.8.1.4, 2.1.2.10
   glycine + (6S)-5,6,7,8-tetrahydrofolate + NAD(+) <=> NADH(2-) + CO(2) + NH4(+) + (6R)-5,10-methylenetetrahydrofolate  (intracellular)
   Genes: CPS0B_0394
   KEGG R01221

3. 5,10-Methylenetetrahydrofolate:glycine hydroxymethyltransferase (MNXR2619_i), EC 2.1.2.1
   (6R)-5,10-methylenetetrahydrofolate + H2O + glycine <=> L-serine + (6S)-5,6,7,8-tetrahydrofolate  (intracellular)
   Genes: CPS0B_0252
   KEGG R00945

4. L-Serine:glyoxylate aminotransferase (MNXR5465_i), EC 2.6.1.45
   L-serine + glyoxylate <=> glycine + 3-hydroxypyruvate  (intracellular)
   Genes: CPS0B_0252
   KEGG R00588

Genes: CPS0B_0787, CPS0B_0252, CPS0B_0394